Terpenoid backbone biosynthesis in Fructilactobacillus florum
Subsystem of Lactobacillus florum 2F (Tjmoutinho/Lactobacillus), a genome-scale metabolic model of Fructilactobacillus florum. It holds 10 reactions and 9 genes.
The model file names no subsystems; reactions are grouped by the subsystem or pathway that their identifiers have in BiGG, VMH, KEGG or MetaCyc, so a group may be only a fragment of its pathway.

- ATP + Mevalonic acid <=> ADP + H+ + 5-phosphomevalonate in the cytosol. ATP:(R)-mevalonate 5-phosphotransferase (EC 2.7.1.36), encoded by 1221537_._3_._peg_._257 or 1221537_._3_._peg_._1105.
- ATP + H+ + 5-phosphomevalonate <=> ADP + 5-diphosphomevalonate in the cytosol. ATP:(R)-5-phosphomevalonate phosphotransferase (EC 2.7.4.2), encoded by 1221537_._3_._peg_._255.
- ATP + 5-diphosphomevalonate => ADP + Phosphate + CO2 + Isopentenyldiphosphate in the cytosol. ATP:(R)-5-diphosphomevalonate carboxy-lyase (adding ATP; isopentenyl-diphosphate-forming) (EC 4.1.1.33), encoded by 1221537_._3_._peg_._256.
- Isopentenyldiphosphate + Farnesyldiphosphate => PPi + H+ + Geranylgeranyl diphosphate in the cytosol. trans,trans-Farnesyl-diphosphate:isopentenyl-diphosphate farnesyltranstransferase (EC 2.5.1.29), encoded by 1221537_._3_._peg_._893.
- Isopentenyldiphosphate <=> DMAPP in the cytosol. Isopentenyl-diphosphate delta3-delta2-isomerase (EC 5.3.3.2), encoded by 1221537_._3_._peg_._254.
- Isopentenyldiphosphate + DMAPP => PPi + H+ + Geranyldiphosphate in the cytosol. Dimethylallyl-diphosphate:isopentenyl-diphosphate (EC 2.5.1.1), encoded by 1221537_._3_._peg_._570.
- Isopentenyldiphosphate + Geranyldiphosphate => PPi + H+ + Farnesyldiphosphate in the cytosol. Geranyl-diphosphate:isopentenyl-diphosphate geranyltrans-transferase (EC 2.5.1.10), encoded by 1221537_._3_._peg_._570 or 1221537_._3_._peg_._570.
- 8 Isopentenyldiphosphate + Farnesyldiphosphate <=> 8 PPi + 8 H+ + Bactoprenyl diphosphate in the cytosol. Undecaprenyl diphosphate synthase (EC 2.5.1.31), encoded by 1221537_._3_._peg_._1041.
- 3 Isopentenyldiphosphate + Farnesyldiphosphate => 3 PPi + 3 H+ + all-trans-Hexaprenyl diphosphate in the cytosol. (2E,6E)-farnesyl-diphosphate:isopentenyl-diphosphate farnesyltranstransferase (adding 3 isopentenyl units) (EC 2.5.1.83), no gene assigned.
- 2 NAD + CoA + Mevalonic acid <=> 2 NADH + 2 H+ + HMG-CoA in the cytosol. (R)-Mevalonate:NAD+ oxidoreductase (CoA-acetylating) (EC 1.1.1.88), encoded by 1221537_._3_._peg_._1141.